EMBL GEMs Rodentibacter pneumotropicus DSM 21403: Transport, Outer Membrane Porin
Organism: Rodentibacter pneumotropicus DSM 21403
199 reactions and 4 genes.
The model file names no subsystems; reactions are grouped by the subsystem or pathway that their identifiers have in BiGG, VMH, KEGG or MetaCyc, so a group may be only a fragment of its pathway.

reaction | equation | compartment | EC | gene rule | PMID
23CAMPtex: 23cAMP transport via diffusion (extracellular to periplasm) | 2',3'-Cyclic AMP [extracellular space] <-> 2',3'-Cyclic AMP [periplasm] | several | - | TR34_RS07810 | -
23CCMPtex: 23cCMP transport via diffusion (extracellular to periplasm) | 2',3'-Cyclic CMP [extracellular space] <-> 2',3'-Cyclic CMP [periplasm] | several | - | TR34_RS07810 | -
23CGMPtex: 23cGMP transport via diffusion (extracellular to periplasm) | 2',3'-Cyclic GMP [extracellular space] <-> 2',3'-Cyclic GMP [periplasm] | several | - | TR34_RS07810 | -
23CUMPtex: 23cUMP transport via diffusion (extracellular to periplasm) | 2',3'-Cyclic UMP [extracellular space] <-> 2',3'-Cyclic UMP [periplasm] | several | - | TR34_RS07810 | -
2PGtex: D Glycerate 2 phosphate transport via diffusion extracellular to periplasm | D-Glycerate 2-phosphate [extracellular space] <-> D-Glycerate 2-phosphate [periplasm] | several | - | mak | -
34dhpactex: Dihydroxyphenylacetaldehyde transport via diffusion (extracellular to periplasm) | 3,4-Dihydroxyphenylacetaldehyde [extracellular space] <-> 3,4-Dihydroxyphenylacetaldehyde [periplasm] | several | - | TR34_RS07810 | -
3AMPtex: 3AMP transport via diffusion (extracellular to periplasm) | 3'-AMP [extracellular space] <-> 3'-AMP [periplasm] | several | - | TR34_RS07810 | -
3CMPtex: 3CMP transport via diffusion (extracellular to periplasm) | 3'-cmp [extracellular space] <-> 3'-cmp [periplasm] | several | - | TR34_RS07810 | -
3GMPtex: 3GMP transport via diffusion (extracellular to periplasm) | 3'-GMP [extracellular space] <-> 3'-GMP [periplasm] | several | - | TR34_RS07810 | -
3HPPtex: 3-hydroxypropionate transport via diffusion (extracellular to periplasm) | 3-Hydroxypropanoate [extracellular space] <-> 3-Hydroxypropanoate [periplasm] | several | - | TR34_RS07810 | -
3PEPTtex: LalaDgluMdap (tripeptide) transport via diffusion (extracellular to periplasm) | L-alanine-D-glutamate-meso-2,6-diaminoheptanedioate [extracellular space] <-> L-alanine-D-glutamate-meso-2,6-diaminoheptanedioate [periplasm] | several | - | TR34_RS07810 | -
3PGtex: 3 Phospho D glycerate transport via diffusion extracellular to periplasm | 3-Phospho-D-glycerate [extracellular space] <-> 3-Phospho-D-glycerate [periplasm] | several | - | mak | -
3UMPtex: 3UMP transport via diffusion (extracellular to periplasm) | 3'-UMP [extracellular space] <-> 3'-UMP [periplasm] | several | - | TR34_RS07810 | -
4PEPTtex: LalaDgluMdapDala (pentapeptide) transport via diffusion (extracellular to periplasm) | L-alanine-D-glutamate-meso-2,6-diaminoheptanedioate-D-alanine [extracellular space] <-> L-alanine-D-glutamate-meso-2,6-diaminoheptanedioate-D-alanine [periplasm] | several | - | TR34_RS07810 | -
ABUTtex: 4-aminobutyrate transport via diffusion (extracellular to periplasm) | 4-Aminobutanoate [extracellular space] <-> 4-Aminobutanoate [periplasm] | several | - | TR34_RS07810 | -
ACACtex: Acetoacetate transport via diffusion (extracellular to periplasm) | Acetoacetate [extracellular space] <-> Acetoacetate [periplasm] | several | - | TR34_RS07810 | -
ACALDtex: Acetaldehyde transport via diffusion (extracellular to periplasm) | Acetaldehyde [extracellular space] <-> Acetaldehyde [periplasm] | several | - | TR34_RS07810 | -
ACGAL1Ptex: N-acetyl-D-galactosamine 1-phosphate transport via diffusion (extracellular to periplasm) | N-Acetyl-D-galactosamine 1-phosphate [extracellular space] <-> N-Acetyl-D-galactosamine 1-phosphate [periplasm] | several | - | TR34_RS07810 | -
ACGAM1Ptex: N-acetyl-D-glucosamine 1-phosphate transport via diffusion (extracellular to periplasm) | N-Acetyl-D-glucosamine 1-phosphate [extracellular space] <-> N-Acetyl-D-glucosamine 1-phosphate [periplasm] | several | - | TR34_RS07810 | -
ACGAtex: N-Acetyl-D-glucosamine transport via diffusion (extracellular to periplasm) | N-Acetyl-D-glucosamine [extracellular space] <-> N-Acetyl-D-glucosamine [periplasm] | several | - | TR34_RS07810 | -
ACMANAtex: N-acetyl-D-mannosamine transport via diffusion (extracellular to periplasm) | N-Acetyl-D-mannosamine [extracellular space] <-> N-Acetyl-D-mannosamine [periplasm] | several | - | TR34_RS07810 | -
ACONCtex: Cisaconitat transport via diffusion extracellular to periplasm | Cis-Aconitate [extracellular space] <-> Cis-Aconitate [periplasm] | several | - | mak | -
ACtex: Acetate transport via diffusion (extracellular to periplasm) | Acetate [extracellular space] <-> Acetate [periplasm] | several | - | TR34_RS07810 | -
ADEtex: Adenine transport via diffusion (extracellular to periplasm) | Adenine [extracellular space] <-> Adenine [periplasm] | several | - | TR34_RS07810 | -
AGMtex: Agmatine transport via diffusion (extracellular to periplasm) | Agmatine [extracellular space] <-> Agmatine [periplasm] | several | - | TR34_RS07810 | -
ALAALAtex: D-alanyl-D-alanine (DalaDala) transport via diffusion (extracellular to periplasm) | D-Alanyl-D-alanine [extracellular space] <-> D-Alanyl-D-alanine [periplasm] | several | - | TR34_RS07810 | -
ALAtex: L-alanine transport via diffusion (extracellular to periplasm) | L-Alanine [extracellular space] <-> L-Alanine [periplasm] | several | - | TR34_RS07810 | -
AMPtex: AMP transport via diffusion (extracellular to periplasm) | AMP [extracellular space] <-> AMP [periplasm] | several | - | TR34_RS07810 | -
ANHGMtex: GlcNAc-anhMurNAc transport via diffusion (extracellular to periplasm) | N-Acetyl-D-glucosamine(anhydrous)N-Acetylmuramic acid [extracellular space] <-> N-Acetyl-D-glucosamine(anhydrous)N-Acetylmuramic acid [periplasm] | several | - | TR34_RS07810 | -
ARBtex: L-arabinose transport via diffusion (extracellular to periplasm) | L-Arabinose [extracellular space] <-> L-Arabinose [periplasm] | several | - | TR34_RS07810 | -
ARGtex: L-arginine transport via diffusion (extracellular to periplasm) | L-Arginine [extracellular space] <-> L-Arginine [periplasm] | several | - | TR34_RS07810 | -
ASCBtex: L-ascorbate transport via diffusion (extracellular to periplasm) | L-Ascorbate [extracellular space] <-> L-Ascorbate [periplasm] | several | - | TR34_RS07810 | -
ASNtex: L-asparagine transport via diffusion (extracellular to periplasm) | L-Asparagine [extracellular space] <-> L-Asparagine [periplasm] | several | - | TR34_RS07810 | -
ASPtex: L-aspartate transport via diffusion (extracellular to periplasm) | L-Aspartate [extracellular space] <-> L-Aspartate [periplasm] | several | - | TR34_RS07810 | -
BALAtex: Beta-alanine transport via diffusion (extracellular to periplasm) | Beta-Alanine [extracellular space] <-> Beta-Alanine [periplasm] | several | - | TR34_RS07810 | -
BUTtex: Butyrate transport via diffusion (extracellular to periplasm) | Butyrate (n-C4:0) [extracellular space] <-> Butyrate (n-C4:0) [periplasm] | several | - | TR34_RS07810 | -
CA2tex: Calcium (Ca+2) transport via diffusion (extracellular to periplasm) | Calcium [extracellular space] <-> Calcium [periplasm] | several | 3.6.3.8 | TR34_RS07810 | -
CGLYtex: L-Cysteinylglycine transport via diffusion (extracellular to periplasm) | Cys-Gly [extracellular space] <-> Cys-Gly [periplasm] | several | - | TR34_RS07810 | -
CHLtex: Choline transport via diffusion (extracellular to periplasm) | Choline [extracellular space] <-> Choline [periplasm] | several | - | TR34_RS07810 | -
CHTBStex: Chitobiose transport via diffusion (extracellular to periplasm) | N,N'-diacetylchitobiose [extracellular space] <-> N,N'-diacetylchitobiose [periplasm] | several | - | TR34_RS07810 | -
CLBtex: Cellobiose transport transport via diffusion extracellular to periplasm | Cellobiose [extracellular space] <-> Cellobiose [periplasm] | several | - | mak or TR34_RS07810 | -
CLBtpp: Cellobiose transport via permease | Cellobiose [periplasm] -> Cellobiose [cytosol] | several | - | - | -
CLtex: Chloride (Cl-1) transport via diffusion (extracellular to periplasm) | Chloride [extracellular space] <-> Chloride [periplasm] | several | - | TR34_RS07810 | -
CMPtex: CMP transport via diffusion (extracellular to periplasm) | CMP [extracellular space] <-> CMP [periplasm] | several | - | TR34_RS07810 | -
CO2tex: CO2 transport via diffusion (extracellular to periplasm) | CO2 [extracellular space] <-> CO2 [periplasm] | several | - | TR34_RS07810 | -
COBALT2tex: Cobalt (Co+2) transport via diffusion (extracellular to periplasm) | Co2+ [extracellular space] <-> Co2+ [periplasm] | several | - | TR34_RS07810 | -
CU2tex: Copper (Cu+2) transport via diffusion (extracellular to periplasm) | Cu2+ [extracellular space] <-> Cu2+ [periplasm] | several | - | TR34_RS07810 | -
CUtex: Copper (Cu+1) transport via diffusion (extracellular to periplasm) | Cu+ [extracellular space] <-> Cu+ [periplasm] | several | - | TR34_RS07810 | -
CYStex: L-cysteine transport via diffusion (extracellular to periplasm) | L-Cysteine [extracellular space] <-> L-Cysteine [periplasm] | several | - | TR34_RS07810 | -
CYTDtex: Cytidine transport via diffusion (extracellular to periplasm) | Cytidine [extracellular space] <-> Cytidine [periplasm] | several | - | TR34_RS07810 | -
DALAtex: D-Alanine transport via diffusion (extracellular to periplasm) | D-Alanine [extracellular space] <-> D-Alanine [periplasm] | several | - | TR34_RS07810 | -
DAMPtex: DAMP transport via diffusion (extracellular to periplasm) | DAMP [extracellular space] <-> DAMP [periplasm] | several | - | TR34_RS07810 | -
DARBtex: D-arabinose transport via diffusion (extracellular to periplasm) | D Arabinose [extracellular space] <-> D Arabinose [periplasm] | several | - | mak or TR34_RS07810 | -
DCAtex: Decanoate transport via diffusion (extracellular to periplasm) | Decanoate (n-C10:0) [extracellular space] <-> Decanoate (n-C10:0) [periplasm] | several | - | TR34_RS07810 | -
DCMPtex: DCMP transport via diffusion (extracellular to periplasm) | DCMP [extracellular space] <-> DCMP [periplasm] | several | - | TR34_RS07810 | -
DGMPtex: DGMP transport via diffusion (extracellular to periplasm) | DGMP [extracellular space] <-> DGMP [periplasm] | several | - | TR34_RS07810 | -
DGSNtex: Deoxyguanosine transport via diffusion (extracellular to periplasm) | Deoxyguanosine [extracellular space] <-> Deoxyguanosine [periplasm] | several | - | TR34_RS07810 | -
DIMPtex: DIMP transport via diffusion (extracellular to periplasm) | DIMP [extracellular space] <-> DIMP [periplasm] | several | - | TR34_RS07810 | -
DINStex: Deoxyinosine transport via diffusion (extracellular to periplasm) | Deoxyinosine [extracellular space] <-> Deoxyinosine [periplasm] | several | - | TR34_RS07810 | -
D_LACtex: D-lactate transport via diffusion (extracellular to periplasm) | D-Lactate [extracellular space] <-> D-Lactate [periplasm] | several | - | TR34_RS07810 | -
DMSOtex: Dimethyl sulfoxide transport via diffusion (extracellular to periplasm) | Dimethyl sulfoxide [extracellular space] <-> Dimethyl sulfoxide [periplasm] | several | - | TR34_RS07810 | -
DMStex: Dimethyl sulfide transport via diffusion (extracellular to periplasm) | Dimethyl sulfide [extracellular space] <-> Dimethyl sulfide [periplasm] | several | - | TR34_RS07810 | -
DOPAtex: Dopamine transport via diffusion (extracellular to periplasm) | Dopamine [extracellular space] <-> Dopamine [periplasm] | several | - | TR34_RS07810 | -
DRIBtex: Deoxyribose transport via diffusion extracellular to periplasm | Deoxyribose [extracellular space] <-> Deoxyribose [periplasm] | several | - | mak | -
DTMPtex: DTMP transport via diffusion (extracellular to periplasm) | DTMP [extracellular space] <-> DTMP [periplasm] | several | - | TR34_RS07810 | -
DUMPtex: DUMP transport via diffusion (extracellular to periplasm) | DUMP [extracellular space] <-> DUMP [periplasm] | several | - | TR34_RS07810 | -
ETHAtex: Ethanolamine transport via diffusion (extracellular) | Ethanolamine [extracellular space] <-> Ethanolamine [periplasm] | several | - | TR34_RS07810 | -
ETOHtex: Ethanol transport via diffusion (extracellular to periplasm) | Ethanol [extracellular space] <-> Ethanol [periplasm] | several | - | TR34_RS07810 | -
F6Ptex: Fructose 6-phosphate transport via diffusion (extracellular to periplasm) | D-Fructose 6-phosphate [extracellular space] <-> D-Fructose 6-phosphate [periplasm] | several | - | TR34_RS07810 | -
FALDtex: Formaldehyde transport via diffusion (extracellular to periplasm) | Formaldehyde [extracellular space] <-> Formaldehyde [periplasm] | several | - | TR34_RS07810 | -
FE2tex: Iron (II) transport via diffusion (extracellular to periplasm) | Fe2+ [extracellular space] <-> Fe2+ [periplasm] | several | - | TR34_RS07810 | -
FE3tex: Iron (III) transport via diffusion (extracellular to periplasm) | Fe3+ [extracellular space] <-> Fe3+ [periplasm] | several | - | TR34_RS07810 | -
FEROXBtex: Ferrioxamine B transport via diffusion extracellular to periplasm | Ferrioxamine-B [extracellular space] <-> Ferrioxamine-B [periplasm] | several | - | - | -
FOAMtex: Formamide transport via diffusion extracellular to periplasm | Formamide [extracellular space] <-> Formamide [periplasm] | several | - | mak | -
FORtex: Formate transport via diffusion (extracellular to periplasm) | Formate [extracellular space] <-> Formate [periplasm] | several | - | TR34_RS07810 | -
FRUtex: D-fructose transport via diffusion (extracellular to periplasm) | D-Fructose [extracellular space] <-> D-Fructose [periplasm] | several | - | TR34_RS07810 | -
FRUURtex: D-fructuronate transport via diffusion (extracellular) | D-Fructuronate [extracellular space] <-> D-Fructuronate [periplasm] | several | - | TR34_RS07810 | -
FUCtex: L-fucose transport via diffusion (extracellular to periplasm) | L-Fucose [extracellular space] <-> L-Fucose [periplasm] | several | - | TR34_RS07810 | -
FUMtex: Fumarate transport via diffusion (extracellular to periplasm) | Fumarate [extracellular space] <-> Fumarate [periplasm] | several | - | TR34_RS07810 | -
G1Ptex: D-glucose 1-phosphate transport via diffusion | D-Glucose 1-phosphate [extracellular space] <-> D-Glucose 1-phosphate [periplasm] | several | - | TR34_RS07810 | -
G3PCtex: Glycero-3-phosphocholine transport via diffusion (extracellular to periplasm) | Sn-Glycero-3-phosphocholine [extracellular space] <-> Sn-Glycero-3-phosphocholine [periplasm] | several | - | TR34_RS07810 | -
G3PEtex: Glycero-3-phosphoethanolamine transport via diffusion (extracellular to periplasm) | Sn-Glycero-3-phosphoethanolamine [extracellular space] <-> Sn-Glycero-3-phosphoethanolamine [periplasm] | several | - | TR34_RS07810 | -
G3PGtex: Glycerophoglycerol transport via diffusion (extracellular to periplasm) | Glycerophosphoglycerol [extracellular space] <-> Glycerophosphoglycerol [periplasm] | several | - | TR34_RS07810 | -
G3PItex: Glycero-3-phospho-1-inositol transport via diffusion (extracellular to periplasm) | Sn-Glycero-3-phospho-1-inositol [extracellular space] <-> Sn-Glycero-3-phospho-1-inositol [periplasm] | several | - | TR34_RS07810 | -
G3PStex: Glycerophosphserine transport via diffusion (extracellular to periplasm) | Glycerophosphoserine [extracellular space] <-> Glycerophosphoserine [periplasm] | several | - | TR34_RS07810 | -
G6Ptex: Glucose 6-phosphate transport via diffusion (extracellular to periplasm) | D-Glucose 6-phosphate [extracellular space] <-> D-Glucose 6-phosphate [periplasm] | several | - | TR34_RS07810 | -
GAL1Ptex: D-galactose 1-phosphate transport via diffusion (extracellular to periplasm) | Alpha-D-Galactose 1-phosphate [extracellular space] <-> Alpha-D-Galactose 1-phosphate [periplasm] | several | - | TR34_RS07810 | -
GALBDtex: Beta D-galactose transport via diffusion (extracellular to periplasm) | Beta D-Galactose [extracellular space] <-> Beta D-Galactose [periplasm] | several | - | TR34_RS07810 | -
GALtex: D-galactose transport via diffusion (extracellular to periplasm) | D-Galactose [extracellular space] <-> D-Galactose [periplasm] | several | - | TR34_RS07810 | -
GALTtex: Galactitol transport via diffusion (extracellular to periplasm) | Galactitol [extracellular space] <-> Galactitol [periplasm] | several | - | TR34_RS07810 | -
GAMAN6Ptex: D-glucosamine 6-phosphate transport via diffusion (extracellular to periplasm) | D-Glucosamine 6-phosphate [extracellular space] <-> D-Glucosamine 6-phosphate [periplasm] | several | - | TR34_RS07810 | -
GAMtex: D-glucosamine transport via diffusion (extracellular to periplasm) | D-Glucosamine [extracellular space] <-> D-Glucosamine [periplasm] | several | - | TR34_RS07810 | -
GLCNtex: D-gluconate transport via diffusion (extracellular to periplasm) | D-Gluconate [extracellular space] <-> D-Gluconate [periplasm] | several | - | TR34_RS07810 | -
GLCtex: Glucose transport via diffusion (extracellular to periplasm) | D-Glucose [extracellular space] <-> D-Glucose [periplasm] | several | - | TR34_RS07810 | -
GLCUR1Ptex: D-glucuronate 1-phosphate transport via diffusion (extracellular to periplasm) | D-Glucuronate 1-phosphate [extracellular space] <-> D-Glucuronate 1-phosphate [periplasm] | several | - | TR34_RS07810 | -
GLCURtex: D-glucuronat transport via diffusion (extracellular to periplasm) | D-Glucuronate [extracellular space] <-> D-Glucuronate [periplasm] | several | - | TR34_RS07810 | -
GLNtex: L-glutamine transport via diffusion (extracellular to periplasm) | L-Glutamine [extracellular space] <-> L-Glutamine [periplasm] | several | - | TR34_RS07810 | -
GLUtex: L-glutamate transport via diffusion (extracellular to periplasm) | L-Glutamate [extracellular space] <-> L-Glutamate [periplasm] | several | - | TR34_RS07810 | -
GLYBtex: Glycine betaine transport via diffusion (extracellular to periplasm) | Glycine betaine [extracellular space] <-> Glycine betaine [periplasm] | several | - | TR34_RS07810 | -
GLYC2Ptex: Glycerol-2-phosphate transport via diffusion (extracellular to periplasm) | Glycerol 2-phosphate [extracellular space] <-> Glycerol 2-phosphate [periplasm] | several | - | TR34_RS07810 | -
GLYC3Ptex: Glycerol-3-phosphate transport via diffusion (extracellular to periplasm) | Glycerol 3-phosphate [extracellular space] <-> Glycerol 3-phosphate [periplasm] | several | - | TR34_RS07810 | -
GLYCAtex: D-glycerate transport via diffusion (extracellular to periplasm) | (R)-Glycerate [extracellular space] <-> (R)-Glycerate [periplasm] | several | - | TR34_RS07810 | -
GLYCLTtex: Glycolate transport via diffusion (extracellular to periplasm) | Glycolate [extracellular space] <-> Glycolate [periplasm] | several | - | TR34_RS07810 | -
GLYCtex: Glycerol transport via diffusion (extracellular to periplasm) | Glycerol [extracellular space] <-> Glycerol [periplasm] | several | - | TR34_RS07810 | -
GLYtex: Glycine transport via diffusion (extracellular to periplasm) | Glycine [extracellular space] <-> Glycine [periplasm] | several | - | TR34_RS07810 | -
GMPtex: GMP transport via diffusion (extracellular to periplasm) | GMP [extracellular space] <-> GMP [periplasm] | several | - | TR34_RS07810 | -
GSNtex: Guanosine transport via diffusion (extracellular to periplasm) | Guanosine [extracellular space] <-> Guanosine [periplasm] | several | - | TR34_RS07810 | -
GTHRDtex: Glutathione transport via diffusion (extracellular to periplasm) | Reduced glutathione [extracellular space] <-> Reduced glutathione [periplasm] | several | - | TR34_RS07810 | -
H2O2tex: Hydrogen peroxide transport via diffusion (external) | Hydrogen peroxide [extracellular space] <-> Hydrogen peroxide [periplasm] | several | - | TR34_RS07810 | -
H2Otex: H2O transport via diffusion (extracellular to periplasm) | H2O [extracellular space] <-> H2O [periplasm] | several | - | ompA or TR34_RS07810 (can also be spontaneous) | -
H2Stex: H2s transport via diffusion (extracellular to periplasm) | Hydrogen sulfide [extracellular space] <-> Hydrogen sulfide [periplasm] | several | - | TR34_RS07810 | -
H2tex: Hydrogen transport via diffusion (extracellular to periplasm) | H2 [extracellular space] <-> H2 [periplasm] | several | - | TR34_RS07810 | -
HIStex: L-histidine transport via diffusion (extracellular to periplasm) | L-Histidine [extracellular space] <-> L-Histidine [periplasm] | several | - | TR34_RS07810 | -
HOMtex: L-homoserine transport via diffusion (extracellular to periplasm) | L-Homoserine [extracellular space] <-> L-Homoserine [periplasm] | several | - | TR34_RS07810 | -
Htex: Proton transport via diffusion (extracellular to periplasm) | H+ [extracellular space] <-> H+ [periplasm] | several | - | TR34_RS07810 | -
HXAtex: Hexanoate transport via diffusion (extracellular to periplasm) | Hexanoate (n-C6:0) [extracellular space] <-> Hexanoate (n-C6:0) [periplasm] | several | - | TR34_RS07810 | -
HYXNtex: Hypoxanthine transport via diffusion (extracellular to periplasm) | Hypoxanthine [extracellular space] <-> Hypoxanthine [periplasm] | several | - | TR34_RS07810 | -
ICITtex: Citrate transport via diffusion extracellular to periplasm | Isocitrate [extracellular space] <-> Isocitrate [periplasm] | several | - | mak | -
ILEtex: L-isoleucine transport via diffusion (extracellular to periplasm) | L-Isoleucine [extracellular space] <-> L-Isoleucine [periplasm] | several | - | TR34_RS07810 | -
IMPtex: IMP transport via diffusion (extracellular to periplasm) | IMP [extracellular space] <-> IMP [periplasm] | several | - | TR34_RS07810 | -
INDOLEtex: Indole transport via diffusion (extracellular to periplasm) | Indole [extracellular space] <-> Indole [periplasm] | several | - | TR34_RS07810 | -
INSTtex: Inositol transport via diffusion (extracellular to periplasm) | Myo-Inositol [extracellular space] <-> Myo-Inositol [periplasm] | several | - | TR34_RS07810 | -
Ktex: Potassium transport via diffusion (extracellular to periplasm) | Potassium [extracellular space] <-> Potassium [periplasm] | several | - | TR34_RS07810 | -
LALALGLUtex: L-alanyl-L-glutamate transport via diffusion (extracellular to periplasm) | L-alanine-L-glutamate [extracellular space] <-> L-alanine-L-glutamate [periplasm] | several | - | TR34_RS07810 | -
LCTStex: Lactose transport via diffusion (extracellular to periplasm) | Lactose [extracellular space] <-> Lactose [periplasm] | several | - | TR34_RS07810 | -
LEUtex: L-leucine transport via diffusion (extracellular to periplasm) | L-Leucine [extracellular space] <-> L-Leucine [periplasm] | several | - | TR34_RS07810 | -
L_LACtex: L-lactate transport via diffusion (extracellular to periplasm) | L-Lactate [extracellular space] <-> L-Lactate [periplasm] | several | - | TR34_RS07810 | -
MALtex: Malate transport via diffusion (extracellular to periplasm) | L-Malate [extracellular space] <-> L-Malate [periplasm] | several | - | TR34_RS07810 | -
MAN6Ptex: Mannose 6-phosphate transport via diffusion (extracellular to periplasm) | D-Mannose 6-phosphate [extracellular space] <-> D-Mannose 6-phosphate [periplasm] | several | - | TR34_RS07810 | -
MANtex: D-mannose transport via diffusion (extracellular to periplasm) | D-Mannose [extracellular space] <-> D-Mannose [periplasm] | several | - | TR34_RS07810 | -
MELIBtex: Melibiose transport via diffusion (extracellular to periplasm) | Melibiose [extracellular space] <-> Melibiose [periplasm] | several | - | TR34_RS07810 | -
MEOHtex: Methanol transport via diffusion (extracellular to periplasm) | Methanol [extracellular space] <-> Methanol [periplasm] | several | - | TR34_RS07810 | -
METtex: L-methionine transport via diffusion (extracellular to periplasm) | L-Methionine [extracellular space] <-> L-Methionine [periplasm] | several | - | TR34_RS07810 | -
MG2tex: Magnesium (Mg+2) transport via diffusion (extracellular to periplasm) | Magnesium [extracellular space] <-> Magnesium [periplasm] | several | - | TR34_RS07810 | -
MNtex: Manganese (Mn+2) transport via diffusion (extracellular to periplasm) | Mn2+ [extracellular space] <-> Mn2+ [periplasm] | several | - | TR34_RS07810 | -
MOBDtex: Molybdate transport via diffusion (extracellular to periplasm) | Molybdate [extracellular space] <-> Molybdate [periplasm] | several | - | TR34_RS07810 | -
N2Otex: Nitrious oxide transport via diffusion (extracellular to periplasm) | Nitrous oxide [extracellular space] <-> Nitrous oxide [periplasm] | several | - | TR34_RS07810 | -
NACtex: Nicotinic acid transport via diffusion (extracellular to periplasm) | Nicotinate [extracellular space] <-> Nicotinate [periplasm] | several | - | TR34_RS07810 | -
NAtex: Sodium transport via diffusion (extracellular to periplasm) | Sodium [extracellular space] <-> Sodium [periplasm] | several | - | TR34_RS07810 | -
NH4tex: Ammonia transport via diffusion (extracellular to periplasm) | Ammonium [extracellular space] <-> Ammonium [periplasm] | several | - | TR34_RS07810 (can also be spontaneous) | -
NI2tex: Nickel transport via diffusion (extracellular to periplasm) | Nickel [extracellular space] <-> Nickel [periplasm] | several | - | TR34_RS07810 | -
NMNtex: NMN transport via diffusion (extracellular to periplasm) | NMN [extracellular space] <-> NMN [periplasm] | several | - | TR34_RS07810 | -
NO2tex: Nitrite transport via diffusion (extracellular to periplasm) | Nitrite [extracellular space] <-> Nitrite [periplasm] | several | - | TR34_RS07810 | -
NO3tex: Nitrate transport via diffusion (extracellular to periplasm) | Nitrate [extracellular space] <-> Nitrate [periplasm] | several | - | TR34_RS07810 | -
NOtex: Nitric oxide transport via diffusion (extracellular to periplasm) | Nitric oxide [extracellular space] <-> Nitric oxide [periplasm] | several | - | TR34_RS07810 | -
O2tex: Oxygen transport via diffusion (extracellular to periplasm) | O2 [extracellular space] <-> O2 [periplasm] | several | - | TR34_RS07810 | -
OAAtex: Oxaloacetate transport via diffusion extracellular to periplasm | Oxaloacetate [extracellular space] <-> Oxaloacetate [periplasm] | several | 5.3.2.2 | mak | -
OCTAtex: Octanoate transport via diffusion (extracellular to periplasm) | Octanoate (n-C8:0) [extracellular space] <-> Octanoate (n-C8:0) [periplasm] | several | - | TR34_RS07810 | -
ORNtex: Ornithine transport via diffusion (extracellular to periplasm) | Ornithine [extracellular space] <-> Ornithine [periplasm] | several | - | TR34_RS07810 | -
OROTtex: Orotate transport via diffusion (extracellular to periplasm) | Orotate [extracellular space] <-> Orotate [periplasm] | several | - | TR34_RS07810 | -
PACALDtex: Phenethylacetaldehyde transport via diffusion (extracellular to periplasm) | Phenylacetaldehyde [extracellular space] <-> Phenylacetaldehyde [periplasm] | several | - | TR34_RS07810 | -
PEPtex: Phosphoenolpyruvate transport via diffusion extracellular to periplasm | Phosphoenolpyruvate [extracellular space] <-> Phosphoenolpyruvate [periplasm] | several | - | - | -
PItex: Phosphate transport via diffusion (extracellular to periplasm) | Phosphate [extracellular space] <-> Phosphate [periplasm] | several | - | TR34_RS07810 | -
PNTOtex: Pantothenate transport via diffusion (extracellular to periplasm) | (R)-Pantothenate [extracellular space] <-> (R)-Pantothenate [periplasm] | several | - | TR34_RS07810 | -
PPALtex: Propanal transport via diffusion (extracellular to periplasm) | Propanal [extracellular space] <-> Propanal [periplasm] | several | - | TR34_RS07810 | -
PPAtex: Propionate transport via diffusion | Propionate (n-C3:0) [extracellular space] <-> Propionate (n-C3:0) [periplasm] | several | - | TR34_RS07810 | -
PPPNtex: 3-phenylpropionate transport via diffusion (extracellular to periplasm) | Phenylpropanoate [extracellular space] <-> Phenylpropanoate [periplasm] | several | - | TR34_RS07810 | -
PPTtex: Phosphonate transport via diffusion (extracellular to periplasm) | Phosphonate [extracellular space] <-> Phosphonate [periplasm] | several | - | TR34_RS07810 | -
PROGLYtex: L-Prolinylglycine transport via diffusion (extracellular to periplasm) | L-Prolinylglycine [extracellular space] <-> L-Prolinylglycine [periplasm] | several | - | TR34_RS07810 | -
PROtex: L-proline transport via diffusion (extracellular to periplasm) | L-Proline [extracellular space] <-> L-Proline [periplasm] | several | - | TR34_RS07810 | -
PTRCtex: Putrescine transport via diffusion (extracellular to periplasm) | Putrescine [extracellular space] <-> Putrescine [periplasm] | several | - | TR34_RS07810 | -
PYDAMtex: Pyridoxamine transport via diffusion (extracellular) | Pyridoxamine [extracellular space] <-> Pyridoxamine [periplasm] | several | - | TR34_RS07810 | -
PYDXNtex: Pyridoxine transport via diffusion (extracellular) | Pyridoxine [extracellular space] <-> Pyridoxine [periplasm] | several | - | TR34_RS07810 | -
PYRtex: Pyruvate transport via diffusion (extracellular to periplasm) | Pyruvate [extracellular space] <-> Pyruvate [periplasm] | several | - | TR34_RS07810 | -
QUIN2tex: Quinate transport via diffusion (extracellular to periplasm) | Quinate [extracellular space] <-> Quinate [periplasm] | several | - | TR34_RS07810 | -
RAFFtex: Raffinose transport transport via diffusion extracellular to periplasm | Raffinose [extracellular space] <-> Raffinose [periplasm] | several | - | mak or TR34_RS07810 | -
RIBtex: Ribose transport via diffusion (extracellular to periplasm) | D-Ribose [extracellular space] <-> D-Ribose [periplasm] | several | - | TR34_RS07810 | -
SERtex: L-serine transport via diffusion (extracellular to periplasm) | L-Serine [extracellular space] <-> L-Serine [periplasm] | several | - | TR34_RS07810 | -
SO3tex: Sulfite transport via diffusion (extracellular to periplasm) | Sulfite [extracellular space] <-> Sulfite [periplasm] | several | - | TR34_RS07810 | -
SO4tex: Sulfate transport via diffusion (extracellular to periplasm) | Sulfate [extracellular space] <-> Sulfate [periplasm] | several | - | TR34_RS07810 | -
SPMDtex: Spermidine transport via diffusion (extracellular to periplasm) | Spermidine [extracellular space] <-> Spermidine [periplasm] | several | - | TR34_RS07810 | -
SUCCtex: Succinate transport via diffusion (extracellular to periplasm) | Succinate [extracellular space] <-> Succinate [periplasm] | several | - | TR34_RS07810 | -
SUCRtex: Sucrose transport transport via diffusion (extracellular to periplasm) | Sucrose [extracellular space] <-> Sucrose [periplasm] | several | - | TR34_RS07810 | -
SUCtpp: Sucrose transport via permease | Sucrose [periplasm] -> Sucrose [cytosol] | several | - | TR34_RS08870 | -
TARTRDtex: D-tartrate transport via diffusion (extracellular to periplasm) | D-tartrate [extracellular space] <-> D-tartrate [periplasm] | several | - | TR34_RS07810 | -
TETtex: Tetrathionate transport via diffusion extracellular to periplasm | Tetrathionate [extracellular space] <-> Tetrathionate [periplasm] | several | - | mak | -
THMDtex: Thymidine transport via diffusion (extracellular to periplasm) | Thymidine [extracellular space] <-> Thymidine [periplasm] | several | - | TR34_RS07810 | -
THMtex: Thiamine transport via diffusion (extracellular to periplasm) | Thiamin [extracellular space] <-> Thiamin [periplasm] | several | - | TR34_RS07810 | -
THRtex: L-threonine transport via diffusion (extracellular to periplasm) | L-Threonine [extracellular space] <-> L-Threonine [periplasm] | several | - | TR34_RS07810 | -
TMAOtex: Trimethylamine N-oxide transport via diffusion (extracellular to periplasm) | Trimethylamine N-oxide [extracellular space] <-> Trimethylamine N-oxide [periplasm] | several | - | TR34_RS07810 | -
TMAtex: Trimethylamine transport via diffusion (extracellular to periplasm) | Trimethylamine [extracellular space] <-> Trimethylamine [periplasm] | several | - | TR34_RS07810 | -
TREtex: Trehalose transport via diffusion (extracellular to periplasm) | Trehalose [extracellular space] <-> Trehalose [periplasm] | several | - | TR34_RS07810 | -
TRPtex: L-tryptophan transport via diffusion (extracellular to periplasm) | L-Tryptophan [extracellular space] <-> L-Tryptophan [periplasm] | several | - | TR34_RS07810 | -
TSULtex: Thiosulfate transport via diffusion (extracellular to periplasm) | Thiosulfate [extracellular space] <-> Thiosulfate [periplasm] | several | - | TR34_RS07810 | -
TYRtex: L-tyrosine transport via diffusion (extracellular to periplasm) | L-Tyrosine [extracellular space] <-> L-Tyrosine [periplasm] | several | - | TR34_RS07810 | -
UACGAMtex: UDP-N-acetyl-D-glucosamine transport via diffusion (extracellular to periplasm) | UDP-N-acetyl-D-glucosamine [extracellular space] <-> UDP-N-acetyl-D-glucosamine [periplasm] | several | - | TR34_RS07810 | -
UDPACGALtex: UDP-N-acetyl-D-galactosamine transport via diffusion (extracellular to periplasm) | UDP-N-acetyl-D-galactosamine [extracellular space] <-> UDP-N-acetyl-D-galactosamine [periplasm] | several | - | TR34_RS07810 | -
UDPGALtex: UDPgalactose transport via diffusion (extracellular to periplasm) | UDPgalactose [extracellular space] <-> UDPgalactose [periplasm] | several | - | TR34_RS07810 | -
UDPGLCURtex: UDP-D-glucuronate transport via diffusion (extracellular to periplasm) | UDP-D-glucuronate [extracellular space] <-> UDP-D-glucuronate [periplasm] | several | - | TR34_RS07810 | -
UDPGtex: UDPglucose transport via diffusion (extracellular to periplasm) | UDPglucose [extracellular space] <-> UDPglucose [periplasm] | several | - | TR34_RS07810 | -
UMPtex: UMP transport via diffusion (extracellular to periplasm) | UMP [extracellular space] <-> UMP [periplasm] | several | - | TR34_RS07810 | -
UREAtex: Urea transport via diffusion (extracellular to periplasm) | Urea [extracellular space] <-> Urea [periplasm] | several | - | TR34_RS07810 | -
VALtex: L-valine transport via diffusion (extracellular to periplasm) | L-Valine [extracellular space] <-> L-Valine [periplasm] | several | - | TR34_RS07810 | -
XANtex: Xanthine transport via diffusion (extracellular to periplasm) | Xanthine [extracellular space] <-> Xanthine [periplasm] | several | - | TR34_RS07810 | -
XMPtex: XMP transport via diffusion (extracellular to periplasm) | Xanthosine 5'-phosphate [extracellular space] <-> Xanthosine 5'-phosphate [periplasm] | several | - | TR34_RS07810 | -
XTSNtex: Xanthosine transport via diffusion (extracellular to periplasm) | Xanthosine [extracellular space] <-> Xanthosine [periplasm] | several | - | TR34_RS07810 | -
XYLtex: D-xylose transport via diffusion (extracellular to periplasm) | D-Xylose [extracellular space] <-> D-Xylose [periplasm] | several | - | TR34_RS07810 | -
XYLUtex: L-xylulose transport via diffusion (extracellular to periplasm) | L-Xylulose [extracellular space] <-> L-Xylulose [periplasm] | several | - | TR34_RS07810 | -
Zn2tex: Zinc (Zn+2) transport via diffusion (extracellular to periplasm) | Zinc [extracellular space] <-> Zinc [periplasm] | several | - | TR34_RS07810 | -

Genes: TR34_RS07810, mak, ompA, TR34_RS08870